A KEGG organism pathway
Organism: Nymphalis io (European peacock) (Eukaryotes > Animals > Insects > Lepidoptera)
Genes are placed on KEGG's reference pathway by orthology. The organism may not use every step.
Only part of this genome's gene assignments is listed here. (part 1 of 2)

Reaction sequence 1
Step 1: Acetyl-CoA <=> Acetoacetyl-CoA. 2 Acetyl-CoA <=> CoA + Acetoacetyl-CoA (R00238, EC 2.3.1.16, 2.3.1.9). Catalysed by acetyl-CoA C-acetyltransferase: Acat1 (126772492); acetyl-CoA acyltransferase 2: 126774993, 126774994, 126774995, yip2 (126774996); acetyl-CoA acyltransferase: Mtpbeta (126777070).
Step 2: Acetoacetyl-CoA + Acetyl-CoA <=> (S)-3-Hydroxy-3-methylglutaryl-CoA. (S)-3-Hydroxy-3-methylglutaryl-CoA + CoA <=> Acetyl-CoA + H2O + Acetoacetyl-CoA (R01978, EC 2.3.3.10). Catalysed by hydroxymethylglutaryl-CoA synthase: Hmg-s (126774848).
Step 3: (S)-3-Hydroxy-3-methylglutaryl-CoA <=> (R)-Mevalonate. (R)-Mevalonate + CoA + 2 NADP+ <=> (S)-3-Hydroxy-3-methylglutaryl-CoA + 2 NADPH + 2 H+ (R02082, EC 1.1.1.34). Catalysed by hydroxymethylglutaryl-CoA reductase (NADPH): Hmgcr (126779177).
Step 4: (R)-Mevalonate <=> (R)-5-Phosphomevalonate. ATP + (R)-Mevalonate <=> ADP + (R)-5-Phosphomevalonate (R02245, EC 2.7.1.36). Catalysed by mevalonate kinase: Mk (126775719).
Step 5: (R)-5-Phosphomevalonate <=> (R)-5-Diphosphomevalonate. ATP + (R)-5-Phosphomevalonate <=> ADP + (R)-5-Diphosphomevalonate (R03245, EC 2.7.4.2). Catalysed by phosphomevalonate kinase: Mpk (126773177).
Step 6: (R)-5-Diphosphomevalonate <=> Isopentenyl diphosphate. ATP + (R)-5-Diphosphomevalonate <=> ADP + Orthophosphate + Isopentenyl diphosphate + CO2 (R01121, EC 4.1.1.33). Catalysed by diphosphomevalonate decarboxylase: Mvd (126771629).
Step 7: Isopentenyl diphosphate <=> Dimethylallyl diphosphate (R01123, EC 5.3.3.2). Catalysed by isopentenyl-diphosphate Delta-isomerase: Idi (126776139).

Reaction sequence 2 (genes listed for only part of it)
Step 1: Glycine <=> 5-Aminolevulinate. Succinyl-CoA + Glycine <=> 5-Aminolevulinate + CoA + CO2 (R00830, EC 2.3.1.37). Catalysed by 5-aminolevulinate synthase: Alas (126768937).
Step 2: 5-Aminolevulinate <=> Porphobilinogen. 2 5-Aminolevulinate <=> Porphobilinogen + 2 H2O (R00036, EC 4.2.1.24). Catalysed by porphobilinogen synthase: 126775155.
Step 3: Porphobilinogen <=> Hydroxymethylbilane. 4 Porphobilinogen + H2O <=> Hydroxymethylbilane + 4 Ammonia (R00084, EC 2.5.1.61). Catalysed by hydroxymethylbilane synthase: l(3)02640 (126778513).
Step 4: Hydroxymethylbilane <=> Uroporphyrinogen III. Reaction R03165.
Step 5: Uroporphyrinogen III <=> Coproporphyrinogen III. Uroporphyrinogen III <=> Coproporphyrinogen III + 4 CO2 (R03197, EC 4.1.1.37). Catalysed by uroporphyrinogen decarboxylase: Urod (126768203).
Step 6: Coproporphyrinogen III <=> Protoporphyrinogen IX. Coproporphyrinogen III + Oxygen <=> Protoporphyrinogen IX + 2 CO2 + 2 H2O (R03220, EC 1.3.3.3). Catalysed by coproporphyrinogen III oxidase: Coprox (126772125).
Step 7: Protoporphyrinogen IX <=> Protoporphyrin. Protoporphyrinogen IX + 3 Oxygen <=> Protoporphyrin + 3 Hydrogen peroxide (R03222, EC 1.3.3.4). Catalysed by protoporphyrinogen/coproporphyrinogen III oxidase: Ppox (126769140).
Step 8: Protoporphyrin <=> Heme. Protoporphyrin + Fe2+ <=> Heme + 2 H+ (R00310, EC 4.98.1.1). Catalysed by protoporphyrin/coproporphyrin ferrochelatase: FeCH (126780011).

Reaction sequence 3
Step 1: Dimethylallyl diphosphate + Isopentenyl diphosphate <=> Geranyl diphosphate. Dimethylallyl diphosphate + Isopentenyl diphosphate <=> Diphosphate + Geranyl diphosphate (R01658, EC 2.5.1.1). Catalysed by farnesyl diphosphate synthase: Fps (126775103), 126775107; geranylgeranyl diphosphate synthase, type III: qm (126769165), 126769167.
Step 2: Geranyl diphosphate + Isopentenyl diphosphate <=> trans,trans-Farnesyl diphosphate. Geranyl diphosphate + Isopentenyl diphosphate <=> Diphosphate + trans,trans-Farnesyl diphosphate (R02003, EC 2.5.1.10). Catalysed by farnesyl diphosphate synthase: Fps, 126775107; geranylgeranyl diphosphate synthase, type III: qm, 126769167.
Step 3: trans,trans-Farnesyl diphosphate + Isopentenyl diphosphate <=> Geranylgeranyl diphosphate. trans,trans-Farnesyl diphosphate + Isopentenyl diphosphate <=> Diphosphate + Geranylgeranyl diphosphate (R02061, EC 2.5.1.29). Catalysed by geranylgeranyl diphosphate synthase, type III: qm, 126769167.

Reaction sequence 4 (genes listed for only part of it)
Step 1: D-Ribulose 1,5-bisphosphate <=> 2-Phosphoglycolate + 3-Phospho-D-glycerate. Reaction R03140.
Step 2: 2-Phosphoglycolate <=> Glycolate. 2-Phosphoglycolate + H2O <=> Glycolate + Orthophosphate (R01334, EC 3.1.3.18). Catalysed by phosphoglycolate phosphatase: 126774116.
Step 3: Glycolate + Oxygen <=> Glyoxylate + Hydrogen peroxide (R00475, EC 1.1.3.15). Catalysed by (S)-2-hydroxy-acid oxidase: Hao (126773193).
Step 4: Hydrogen peroxide <=> Oxygen. 2 Hydrogen peroxide <=> Oxygen + 2 H2O (R00009, EC 1.11.1.6). Catalysed by catalase: 126768417, 126772559, 126772560, 126772561, 126772563, 126772564, Cat (126780786).
Step 5: From the product of step 3: Glyoxylate + L-Glutamate <=> 2-Oxoglutarate + Glycine. Glycine + 2-Oxoglutarate <=> Glyoxylate + L-Glutamate (R00372, EC 2.6.1.44). Catalysed by alanine-glyoxylate transaminase / (R)-3-amino-2-methylpropionate-pyruvate transaminase: 126774359; alanine-glyoxylate transaminase / serine-glyoxylate transaminase / serine-pyruvate transaminase: Agxt (126774012).
* Alternative to step 5: Glyoxylate => Glycine. L-Alanine + Glyoxylate <=> Pyruvate + Glycine (R00369, EC 2.6.1.44). Catalysed by alanine-glyoxylate transaminase / (R)-3-amino-2-methylpropionate-pyruvate transaminase: 126774359; alanine-glyoxylate transaminase / serine-glyoxylate transaminase / serine-pyruvate transaminase: Agxt.
Step 6: Glycine <=> L-Serine. 5,10-Methylenetetrahydrofolate + Glycine + H2O <=> Tetrahydrofolate + L-Serine (R00945, EC 2.1.2.1). Catalysed by glycine hydroxymethyltransferase: Shmt (126770550).
Step 7: L-Serine + Glyoxylate <=> Hydroxypyruvate + Glycine (R00588, EC 2.6.1.45). Catalysed by alanine-glyoxylate transaminase / serine-glyoxylate transaminase / serine-pyruvate transaminase: Agxt.
Step 8: Hydroxypyruvate <=> D-Glycerate. D-Glycerate + NAD+ <=> Hydroxypyruvate + NADH + H+ (R01388, EC 1.1.1.81). Catalysed by glyoxylate/hydroxypyruvate reductase: 126771759. Alternatively: D-Glycerate + NADP+ <=> Hydroxypyruvate + NADPH + H+ (R01392, EC 1.1.1.79, 1.1.1.81). Catalysed by glyoxylate/hydroxypyruvate reductase: 126771759.
Step 9: D-Glycerate <=> 3-Phospho-D-glycerate. Reaction R01514.
Step 10: From the product of step 7: Glycine <=> Ammonia. Glycine + Tetrahydrofolate + NAD+ <=> 5,10-Methylenetetrahydrofolate + Ammonia + CO2 + NADH + H+ (R01221, EC 1.4.1.27). Catalysed by glycine cleavage system P protein (glycine dehydrogenase): 126768772; dihydrolipoyl dehydrogenase: DLDH (126768820); glycine cleavage system T protein (aminomethyltransferase): 126776253.

Reaction sequence 5 (genes listed for only part of it)
Step 1: Ammonia <=> L-Glutamine. ATP + L-Glutamate + Ammonia <=> ADP + Orthophosphate + L-Glutamine (R00253, EC 6.3.1.2). Catalysed by glutamine synthetase: 126768447, 126770204, 126770380, Gs2 (126780243).
Step 2: L-Glutamine <=> Carbamoyl phosphate. 2 ATP + L-Glutamine + HCO3- + H2O <=> 2 ADP + Orthophosphate + L-Glutamate + Carbamoyl phosphate (R00575, EC 6.3.5.5). Catalysed by carbamoyl-phosphate synthase / aspartate carbamoyltransferase / dihydroorotase: rudimentary (126769922).
Step 3: Carbamoyl phosphate <=> L-Citrulline. Carbamoyl phosphate + L-Ornithine <=> Orthophosphate + L-Citrulline (R01398, EC 2.1.3.3). Catalysed by ornithine carbamoyltransferase: 126778327.
Step 4: L-Citrulline <=> N-(L-Arginino)succinate. ATP + L-Citrulline + L-Aspartate <=> AMP + Diphosphate + N-(L-Arginino)succinate (R01954, EC 6.3.4.5). Catalysed by argininosuccinate synthase: Ass (126774171).
Step 5: N-(L-Arginino)succinate <=> L-Arginine. N-(L-Arginino)succinate <=> Fumarate + L-Arginine (R01086, EC 4.3.2.1). Catalysed by argininosuccinate lyase: Argl (126769859).
Step 6: L-Arginine <=> CO2 + Ammonia. Reaction R13308.

Reaction sequence 6 (genes listed for only part of it)
Step 1: Acetyl-CoA + Oxaloacetate <=> Citrate. Citrate + CoA <=> Acetyl-CoA + H2O + Oxaloacetate (R00351, EC 2.3.3.1). Catalysed by citrate synthase: kdn (126780240).
Step 2: Citrate <=> cis-Aconitate. Citrate <=> cis-Aconitate + H2O (R01325, EC 4.2.1.3). Catalysed by aconitate hydratase: mAcon1 (126770508), 126779899.
Step 3: cis-Aconitate <=> Isocitrate. Isocitrate <=> cis-Aconitate + H2O (R01900, EC 4.2.1.3). Catalysed by aconitate hydratase: mAcon1, 126779899.
Step 4: Isocitrate <=> Glyoxylate. Reaction R00479.
Step 5: Acetyl-CoA + Glyoxylate => (S)-Malate. Reaction R00472 or R00473 then R10612.
Step 6: (S)-Malate <=> Oxaloacetate. (S)-Malate + NAD+ <=> Oxaloacetate + NADH + H+ (R00342, EC 1.1.1.37). Catalysed by malate dehydrogenase: Mdh1 (126771333); malate dehydrogenase: 126773822, Mdh2 (126775723).

Further reactions
* Delta7-Avenasterol <=> 5-Dehydroavenasterol. Delta7-Avenasterol + 2 Ferrocytochrome b5 + Oxygen + 2 H+ <=> 5-Dehydroavenasterol + 2 Ferricytochrome b5 + 2 H2O (R07486, EC 1.14.19.20). Catalysed by Delta7-sterol 5-desaturase: 126769239.
* Isofucosterol <=> beta-Sitosterol. Isofucosterol + NADPH + H+ <=> beta-Sitosterol + NADP+ (R07488, EC 1.3.1.-). Catalysed by Delta24-sterol reductase: 126774980, 126777881.
* Episterol <=> 5-Dehydroepisterol. Episterol + 2 Ferrocytochrome b5 + Oxygen + 2 H+ <=> 5-Dehydroepisterol + 2 Ferricytochrome b5 + 2 H2O (R07491, EC 1.14.19.20). Catalysed by Delta7-sterol 5-desaturase: 126769239.
* 24-Methylenecholesterol <=> Campesterol. 24-Methylenecholesterol + NADPH + H+ <=> Campesterol + NADP+ (R07493, EC 1.3.1.-). Catalysed by Delta24-sterol reductase: 126774980, 126777881.
* 4,4-Dimethyl-5alpha-cholesta-8,14,24-trien-3beta-ol <=> 14-Demethyllanosterol. 14-Demethyllanosterol + NADP+ <=> 4,4-Dimethyl-5alpha-cholesta-8,14,24-trien-3beta-ol + NADPH + H+ (R05639, EC 1.3.1.70). Catalysed by Delta14-sterol reductase (lamin-B receptor): LBR (126772330).
* OPC8-CoA <=> trans-2-Enoyl-OPC8-CoA. OPC8-CoA + FAD <=> trans-2-Enoyl-OPC8-CoA + FADH2 (R07888, EC 1.3.3.6). Catalysed by acyl-CoA oxidase: 126768859, 126768862, 126768868, 126768876, 126768880, Acox3 (126770178), 126770180.
* OPC6-CoA <=> trans-2-Enoyl-OPC6-CoA. OPC6-CoA + FAD <=> trans-2-Enoyl-OPC6-CoA + FADH2 (R07892, EC 1.3.3.6). Catalysed by acyl-CoA oxidase: 126768859, 126768862, 126768868, 126768876, 126768880, Acox3, 126770180.
* OPC4-CoA <=> trans-2-Enoyl-OPC4-CoA. OPC4-CoA + FAD <=> trans-2-Enoyl-OPC4-CoA + FADH2 (R07896, EC 1.3.3.6). Catalysed by acyl-CoA oxidase: 126768859, 126768862, 126768868, 126768876, 126768880, Acox3, 126770180.
* 4-Coumarate <=> p-Coumaroyl-CoA. ATP + 4-Coumarate + CoA <=> AMP + Diphosphate + p-Coumaroyl-CoA (R01616, EC 6.2.1.12). Catalysed by 4-coumarate--CoA ligase: 126775851.
* 3-Methyl-2-oxobutanoic acid <=> L-Valine. L-Valine + 2-Oxoglutarate <=> 3-Methyl-2-oxobutanoic acid + L-Glutamate (R01214, EC 2.6.1.42). Catalysed by branched-chain amino acid aminotransferase: Bcat (126781625).
* (S)-3-Methyl-2-oxopentanoic acid <=> L-Isoleucine. L-Isoleucine + 2-Oxoglutarate <=> (S)-3-Methyl-2-oxopentanoic acid + L-Glutamate (R02199, EC 2.6.1.42). Catalysed by branched-chain amino acid aminotransferase: Bcat.
* L-Glutamate <=> L-Glutamyl-tRNA(Glu). tRNA(Glu) + L-Glutamate + ATP <=> L-Glutamyl-tRNA(Glu) + Diphosphate + AMP (R05578, EC 6.1.1.17). Catalysed by glutamyl-tRNA synthetase: GluRS-m (126775072); bifunctional glutamyl/prolyl-tRNA synthetase: GluProRS (126775929).
* Riboflavin <=> FMN. ATP + Riboflavin <=> ADP + FMN (R00549, EC 2.7.1.26). Catalysed by riboflavin kinase: Rfk (126776285).
* FMN <=> FAD. ATP + FMN <=> Diphosphate + FAD (R00161, EC 2.7.7.2). Catalysed by FAD synthetase: 126768562.
* 4-Hydroxybenzoate + all-trans-Polyprenyl diphosphate <=> 4-Hydroxy-3-polyprenylbenzoate. all-trans-Polyprenyl diphosphate + 4-Hydroxybenzoate <=> 4-Hydroxy-3-polyprenylbenzoate + Diphosphate (R05000, EC 2.5.1.39). Catalysed by 4-hydroxybenzoate polyprenyltransferase: 126773173, Coq2 (126780003).
* 2-Methoxy-6-all-trans-polyprenyl-1,4-benzoquinol <=> 5-Methoxy-2-methyl-3-(all-trans-polyprenyl)benzene-1,4-diol. S-Adenosyl-L-methionine + 2-Methoxy-6-all-trans-polyprenyl-1,4-benzoquinol <=> S-Adenosyl-L-homocysteine + 5-Methoxy-2-methyl-3-(all-trans-polyprenyl)benzene-1,4-diol (R09737, EC 2.1.1.201). Catalysed by 2-methoxy-6-polyprenyl-1,4-benzoquinol methylase: Coq5 (126775505).
* 5-Methoxy-2-methyl-3-(all-trans-polyprenyl)benzene-1,4-diol <=> 3-Demethylubiquinol. 5-Methoxy-2-methyl-3-(all-trans-polyprenyl)benzene-1,4-diol + Reduced acceptor + Oxygen <=> 3-Demethylubiquinol + Acceptor + H2O (R12067, EC 1.14.99.60). Catalysed by 3-demethoxyubiquinol 3-hydroxylase: Coq7 (126770518).
* D-Fructose 6-phosphate <=> D-Mannose 6-phosphate. D-Mannose 6-phosphate <=> D-Fructose 6-phosphate (R00772, EC 5.3.1.8). Catalysed by mannose-6-phosphate isomerase: Mpi (126772698).
* D-Mannose 6-phosphate <=> D-Mannose 1-phosphate (R01818, EC 5.4.2.8). Catalysed by phosphomannomutase: Pmm2 (126770469).
* D-Mannose 1-phosphate <=> GDP-mannose. GTP + D-Mannose 1-phosphate <=> Diphosphate + GDP-mannose (R00885, EC 2.7.7.13). Catalysed by mannose-1-phosphate guanylyltransferase: Gmppb (126776583), Gmppa (126777224).
* L-Methionine <=> S-Adenosyl-L-methionine. Orthophosphate + Diphosphate + S-Adenosyl-L-methionine <=> ATP + L-Methionine + H2O (R00177, EC 2.5.1.6). Catalysed by S-adenosylmethionine synthetase: Sam-S (126768974).
* L-Tryptophan <=> Tryptamine. L-Tryptophan <=> Tryptamine + CO2 (R00685, EC 4.1.1.105, 4.1.1.28). Catalysed by aromatic-L-amino-acid/L-tryptophan decarboxylase: 126781070.
* Amylose <=> Starch (R02110, EC 2.4.1.18). Catalysed by 1,4-alpha-glucan branching enzyme: AGBE (126771838).
* L-Aspartate <=> beta-Alanine. L-Aspartate <=> beta-Alanine + CO2 (R00489, EC 4.1.1.11, 4.1.1.15). Catalysed by glutamate decarboxylase: 126776575, Gad1 (126778975); sulfinoalanine decarboxylase / aspartate 1-decarboxylase: black (126774400).
* Phenylpyruvate <=> L-Phenylalanine. L-Phenylalanine + 2-Oxoglutarate <=> Phenylpyruvate + L-Glutamate (R00694, EC 2.6.1.1, 2.6.1.5). Catalysed by tyrosine aminotransferase: Tat (126780710); aspartate aminotransferase, cytoplasmic: Got1 (126773388); aspartate aminotransferase, mitochondrial: Got2 (126780715).
* O-Acetyl-L-serine + Hydrogen sulfide <=> L-Cysteine. O-Acetyl-L-serine + Hydrogen sulfide <=> L-Cysteine + Acetate (R00897, EC 2.5.1.47). Catalysed by cysteine synthase: 126774416.
* 24-Methylenecholesterol <=> 24-epi-Campesterol. 24-Methylenecholesterol + NADPH + H+ <=> 24-epi-Campesterol + NADP+ (R11096, EC 1.3.1.-). Catalysed by Delta24-sterol reductase: 126774980, 126777881.
* trans,trans-Farnesyl diphosphate <=> ditrans,polycis-Polyprenyl diphosphate. trans,trans-Farnesyl diphosphate + n Isopentenyl diphosphate <=> ditrans,polycis-Polyprenyl diphosphate + n Diphosphate (R05556, EC 2.5.1.87). Catalysed by ditrans,polycis-polyprenyl diphosphate synthase: Dhdds (126781860); dehydrodolichyl diphosphate syntase complex subunit NUS1: Tango14 (126772395).
* trans,trans-Farnesyl diphosphate <=> all-trans-Decaprenyl diphosphate. trans,trans-Farnesyl diphosphate + 7 Isopentenyl diphosphate <=> all-trans-Decaprenyl diphosphate + 7 Diphosphate (R09249, EC 2.5.1.91). Catalysed by decaprenyl-diphosphate synthase subunit 1: qless (126768967); decaprenyl-diphosphate synthase subunit 2: Pdss2 (126768669), 126775894, 126776147, 126779099.
* trans,trans-Farnesyl diphosphate <=> S-Farnesyl protein. trans,trans-Farnesyl diphosphate + Protein-cysteine <=> S-Farnesyl protein + Diphosphate (R09844, EC 2.5.1.58). Catalysed by protein farnesyltransferase subunit beta: Fntb (126775857); protein farnesyltransferase/geranylgeranyltransferase type-1 subunit alpha: Fnta (126772227).
* S-Farnesyl protein <=> Protein C-terminal S-farnesyl-L-cysteine. S-Farnesyl protein + H2O <=> Protein C-terminal S-farnesyl-L-cysteine + Peptide (R09845, EC 3.4.24.84). Catalysed by STE24 endopeptidase: 126772502; intramembrane prenyl-peptidase: Sras (126775778).
* Protein C-terminal S-farnesyl-L-cysteine <=> Protein C-terminal S-farnesyl-L-cysteine methyl ester. S-Adenosyl-L-methionine + Protein C-terminal S-farnesyl-L-cysteine <=> S-Adenosyl-L-homocysteine + Protein C-terminal S-farnesyl-L-cysteine methyl ester (R04496, EC 2.1.1.100). Catalysed by protein-S-isoprenylcysteine O-methyltransferase: ste14 (126774060).
* Zymosterol <=> 5alpha-Cholest-8-en-3beta-ol. Zymosterol + NADPH + H+ <=> 5alpha-Cholest-8-en-3beta-ol + NADP+ (R07498, EC 1.3.1.72). Catalysed by Delta24-sterol reductase: 126774980, 126777881.
* Acyl-carrier protein + Malonyl-CoA <=> Malonyl-[acyl-carrier protein]. Malonyl-CoA + Acyl-carrier protein <=> CoA + Malonyl-[acyl-carrier protein] (R01626, EC 2.3.1.39). Catalysed by [acyl-carrier-protein] S-malonyltransferase: beg (126771315).
* Acetyl-CoA + Oxaloacetate <=> Citrate. ATP + Citrate + CoA <=> ADP + Orthophosphate + Acetyl-CoA + Oxaloacetate (R00352, EC 2.3.3.8). Catalysed by ATP citrate (pro-S)-lyase: ATPCL (126779448).
* Acetyl-CoA <=> Malonyl-CoA. ATP + Acetyl-CoA + HCO3- <=> ADP + Orthophosphate + Malonyl-CoA (R00742, EC 6.4.1.2). Catalysed by acetyl-CoA carboxylase / biotin carboxylase 1: ACC (126778770).
* Acetaldehyde <=> Acetate. Acetaldehyde + NAD+ + H2O <=> Acetate + NADH + H+ (R00710, EC 1.2.1.3). Catalysed by aldehyde dehydrogenase (NAD+): 126771298, 126771299, 126771300, Aldh (126773239); aldehyde dehydrogenase family 7 member A1: Aldh7A1 (126770268).
* Acetate <=> Acetyl-CoA. ATP + Acetate + CoA <=> AMP + Diphosphate + Acetyl-CoA (R00235, EC 6.2.1.1). Catalysed by acetyl-CoA synthetase: AcCoAS (126780559).
* Propanoyl-CoA + Acetyl-CoA <=> 2-Methylacetoacetyl-CoA. Propanoyl-CoA + Acetyl-CoA <=> CoA + 2-Methylacetoacetyl-CoA (R00927, EC 2.3.1.16). Catalysed by acetyl-CoA acyltransferase 2: 126774993, 126774994, 126774995, yip2; acetyl-CoA acyltransferase: Mtpbeta.
* trans-Cinnamate <=> Cinnamoyl-CoA. ATP + trans-Cinnamate + CoA <=> AMP + Diphosphate + Cinnamoyl-CoA (R02255, EC 6.2.1.12). Catalysed by 4-coumarate--CoA ligase: 126775851.
* Acetaldehyde <=> Acetate. Acetaldehyde + NADP+ + H2O <=> Acetate + NADPH + H+ (R00711, EC 1.2.1.5). Catalysed by aldehyde dehydrogenase (NAD(P)+): Aldh-III (126774799).
* Very-long-chain acyl-CoA + Malonyl-CoA <=> Very-long-chain 3-oxoacyl-CoA. Very-long-chain acyl-CoA + Malonyl-CoA <=> Very-long-chain 3-oxoacyl-CoA + CO2 + CoA (R10825, EC 2.3.1.199). Catalysed by elongation of very long chain fatty acids protein 6: Baldspot (126768695); elongation of very long chain fatty acids protein 4: 126768156; elongation of very long chain fatty acids protein 7: 126768534, 126768536, sit (126768542), 126768550, 126768762, Elovl7 (126768831).
* Malonyl-CoA <=> Dodecanoyl-[acyl-carrier protein]. Malonyl-CoA + Acetyl-CoA <=> Dodecanoyl-[acyl-carrier protein] (R11671). Catalysed by [acyl-carrier-protein] S-malonyltransferase: beg.
* 4-Hydroxybenzoate + all-trans-Nonaprenyl diphosphate <=> 3-Nonaprenyl-4-hydroxybenzoate. all-trans-Nonaprenyl diphosphate + 4-Hydroxybenzoate <=> Diphosphate + 3-Nonaprenyl-4-hydroxybenzoate (R07273, EC 2.5.1.39). Catalysed by 4-hydroxybenzoate polyprenyltransferase: 126773173, Coq2.
* L-Aspartate <=> Oxaloacetate. L-Aspartate + 2-Oxoglutarate <=> Oxaloacetate + L-Glutamate (R00355, EC 2.6.1.1). Catalysed by aspartate aminotransferase, cytoplasmic: Got1; aspartate aminotransferase, mitochondrial: Got2.
* Pyruvate <=> Phosphoenolpyruvate. ATP + Pyruvate <=> ADP + Phosphoenolpyruvate (R00200, EC 2.7.1.40). Catalysed by pyruvate kinase: 126769130, 126769213, 126781183.
* Pyruvate <=> Acetyl-CoA. Pyruvate + CoA + NAD+ <=> Acetyl-CoA + CO2 + NADH + H+ (R00209, EC 1.2.1.104). Catalysed by pyruvate dehydrogenase E1 component subunit alpha: L(b002) (126776842); pyruvate dehydrogenase E1 component subunit beta: Pdhb (126773061); dihydrolipoyl dehydrogenase: DLDH; pyruvate dehydrogenase E2 component (dihydrolipoyllysine-residue acetyltransferase): muc (126771932).
* Oxaloacetate <=> Phosphoenolpyruvate. GTP + Oxaloacetate <=> GDP + Phosphoenolpyruvate + CO2 (R00431, EC 4.1.1.32). Catalysed by phosphoenolpyruvate carboxykinase (GTP): 126777357.
* Oxaloacetate <=> Phosphoenolpyruvate. ITP + Oxaloacetate <=> IDP + Phosphoenolpyruvate + CO2 (R00726, EC 4.1.1.32). Catalysed by phosphoenolpyruvate carboxykinase (GTP): 126777357.
* Caffeate <=> Caffeoyl-CoA. ATP + Caffeate + CoA <=> AMP + Diphosphate + Caffeoyl-CoA (R01943, EC 6.2.1.12). Catalysed by 4-coumarate--CoA ligase: 126775851.
* Ferulate <=> Feruloyl-CoA. ATP + Ferulate + CoA <=> AMP + Diphosphate + Feruloyl-CoA (R02194, EC 6.2.1.12). Catalysed by 4-coumarate--CoA ligase: 126775851.
* Sinapyl alcohol <=> Syringyl lignin (R03919, EC 1.11.1.7). Catalysed by peroxiredoxin 6: Prx6a (126780457).
* Sinapate <=> Sinapoyl-CoA. ATP + Sinapate + CoA <=> AMP + Diphosphate + Sinapoyl-CoA (R02221, EC 6.2.1.12). Catalysed by 4-coumarate--CoA ligase: 126775851.
* 5-Hydroxyferulic acid <=> 5-Hydroxyferuloyl-CoA. 5-Hydroxyferulic acid + CoA + ATP <=> 5-Hydroxyferuloyl-CoA + AMP + Diphosphate (R06583, EC 6.2.1.12). Catalysed by 4-coumarate--CoA ligase: 126775851.
* 3,4-Dihydroxy-L-phenylalanine <=> Dopamine. 3,4-Dihydroxy-L-phenylalanine <=> Dopamine + CO2 (R02080, EC 4.1.1.28). Catalysed by aromatic-L-amino-acid/L-tryptophan decarboxylase: 126781070.
* L-Tyrosine <=> 3,4-Dihydroxy-L-phenylalanine. L-Tyrosine + Oxygen <=> 3,4-Dihydroxy-L-phenylalanine + H2O (R00731, EC 1.14.18.1). Catalysed by tyrosinase: PPO1 (126775507).
* L-Tyrosine <=> 3-(4-Hydroxyphenyl)pyruvate. L-Tyrosine + 2-Oxoglutarate <=> 3-(4-Hydroxyphenyl)pyruvate + L-Glutamate (R00734, EC 2.6.1.1, 2.6.1.5). Catalysed by tyrosine aminotransferase: Tat; aspartate aminotransferase, cytoplasmic: Got1; aspartate aminotransferase, mitochondrial: Got2.
* L-Tyrosine <=> Tyramine. L-Tyrosine <=> Tyramine + CO2 (R00736, EC 4.1.1.28). Catalysed by aromatic-L-amino-acid/L-tryptophan decarboxylase: 126781070.
* Tyramine <=> Dopamine. Tyramine + Oxygen + NADH + H+ <=> Dopamine + NAD+ + H2O (R02383, EC 1.14.18.1). Catalysed by tyrosinase: PPO1.
* L-Tyrosine <=> 3,4-Dihydroxy-L-phenylalanine. L-Tyrosine + Tetrahydrobiopterin + Oxygen <=> 3,4-Dihydroxy-L-phenylalanine + 4a-Hydroxytetrahydrobiopterin (R07212, EC 1.14.16.2). Catalysed by tyrosine 3-monooxygenase: ple (126780491).
* Coniferyl alcohol <=> Guaiacyl lignin (R02596, EC 1.11.1.7). Catalysed by peroxiredoxin 6: Prx6a.
* 4-Coumaryl alcohol <=> p-Hydroxyphenyl lignin (R04007, EC 1.11.1.7). Catalysed by peroxiredoxin 6: Prx6a.
* Dimethylallyl diphosphate <=> tRNA containing 6-isopentenyladenosine. Dimethylallyl diphosphate + tRNA adenine <=> Diphosphate + tRNA containing 6-isopentenyladenosine (R01122, EC 2.5.1.75). Catalysed by tRNA dimethylallyltransferase: 126774468.
* Menaquinol <=> 2,3-Epoxymenaquinone. 2,3-Epoxymenaquinone + Gla protein + H2O <=> Menaquinol + Gla protein precursor + CO2 + Oxygen (R09991, EC 4.1.1.90). Catalysed by vitamin K-dependent gamma-carboxylase: 126768418.
* Menaquinone <=> 2,3-Epoxymenaquinone. 2,3-Epoxymenaquinone + Dithiothreitol <=> Menaquinone + Oxidized dithiothreitol + H2O (R09992, EC 1.17.4.4). Catalysed by vitamin-K-epoxide reductase (warfarin-sensitive): Vkor (126773741).
* Phylloquinone <=> Vitamin K1 epoxide. Phylloquinone + Oxidized dithiothreitol + H2O <=> Vitamin K1 epoxide + Dithiothreitol (R03511, EC 1.17.4.4). Catalysed by vitamin-K-epoxide reductase (warfarin-sensitive): Vkor.
* Phylloquinol <=> Vitamin K1 epoxide. Gla protein + Vitamin K1 epoxide + H2O <=> Gla protein precursor + Phylloquinol + CO2 + Oxygen (R05144, EC 4.1.1.90). Catalysed by vitamin K-dependent gamma-carboxylase: 126768418.
* L-Histidine <=> Histamine. L-Histidine <=> Histamine + CO2 (R01167, EC 4.1.1.22). Catalysed by histidine decarboxylase: Hdc (126779059).
* L-Glutamate <=> 2-Oxoglutarate. 2 L-Glutamate + NAD+ <=> L-Glutamine + 2-Oxoglutarate + NADH + H+ (R00093, EC 1.4.1.14). Catalysed by glutamate synthase (NADH): Gogat (126768611).
* 2-Oxoglutarate <=> Succinyl-CoA. 2-Oxoglutarate + CoA + NAD+ <=> Succinyl-CoA + CO2 + NADH + H+ (R08549, EC 1.2.1.105). Catalysed by 2-oxoglutarate dehydrogenase E1 component: Nc73EF (126768781); dihydrolipoyl dehydrogenase: DLDH; 2-oxoglutarate dehydrogenase E2 component (dihydrolipoamide succinyltransferase): 126776183, 126779537.
* L-Glutamate <=> L-Glutamyl 5-phosphate. ATP + L-Glutamate <=> ADP + L-Glutamyl 5-phosphate (R00239, EC 2.7.2.11). Catalysed by delta-1-pyrroline-5-carboxylate synthetase: P5CS (126772320).
* Uroporphyrinogen I <=> Coproporphyrinogen I. Uroporphyrinogen I <=> Coproporphyrinogen I + 4 CO2 (R04972, EC 4.1.1.37). Catalysed by uroporphyrinogen decarboxylase: Urod.
* Coproporphyrinogen III <=> Coproporphyrin III. Coproporphyrinogen III + 3 Oxygen <=> Coproporphyrin III + 3 Hydrogen peroxide (R04178, EC 1.3.3.15). Catalysed by protoporphyrinogen/coproporphyrinogen III oxidase: Ppox.
* Heme <=> Biliverdin. Heme + 3 [Reduced NADPH---hemoprotein reductase] + 3 Oxygen <=> Biliverdin + CO + Fe2+ + 3 [Oxidized NADPH---hemoprotein reductase] + 3 H2O (R00311, EC 1.14.14.18). Catalysed by heme oxygenase 2: Ho (126777697).
* Heme <=> Heme O. Heme + H2O + trans,trans-Farnesyl diphosphate <=> Heme O + Diphosphate (R07411, EC 2.5.1.141). Catalysed by heme o synthase: Cox10 (126770029).
* Heme O <=> Heme A. Heme O + H2O + 2 Acceptor <=> Heme A + 2 Reduced acceptor (R07412, EC 1.17.99.9). Catalysed by heme a synthase: 126772360.
* 3-Phospho-D-glycerate <=> 3-Phospho-D-glyceroyl phosphate. ATP + 3-Phospho-D-glycerate <=> ADP + 3-Phospho-D-glyceroyl phosphate (R01512, EC 2.7.2.3). Catalysed by phosphoglycerate kinase: Pgk (126776989).
* 3-Phospho-D-glycerate <=> 3-Phosphonooxypyruvate. 3-Phospho-D-glycerate + NAD+ <=> 3-Phosphonooxypyruvate + NADH + H+ (R01513, EC 1.1.1.95). Catalysed by D-3-phosphoglycerate dehydrogenase / 2-oxoglutarate reductase: 126780271.
* L-Serine <=> Pyruvate. L-Serine <=> Pyruvate + Ammonia (R00220, EC 4.3.1.19). Catalysed by threonine dehydratase: 126775917, 126776073, 126776074.
* L-Serine <=> O-Phospho-L-serine. O-Phospho-L-serine + H2O <=> L-Serine + Orthophosphate (R00582, EC 3.1.3.3). Catalysed by phosphoserine phosphatase: aay (126773899).
* O-Phospho-L-serine <=> 3-Phosphonooxypyruvate. O-Phospho-L-serine + 2-Oxoglutarate <=> 3-Phosphonooxypyruvate + L-Glutamate (R04173, EC 2.6.1.52). Catalysed by phosphoserine aminotransferase: Psat1 (126768985).
* L-Serine <=> L-Cysteine. L-Serine + Hydrogen sulfide <=> L-Cysteine + H2O (R00891, EC 4.2.1.22). Catalysed by cystathionine beta-synthase: 126776165.
* L-Serine <=> L-Cystathionine. L-Serine + L-Homocysteine <=> L-Cystathionine + H2O (R01290, EC 4.2.1.22). Catalysed by cystathionine beta-synthase: 126776165.
* L-Cystathionine <=> L-Cysteine. L-Cystathionine + H2O <=> L-Cysteine + Ammonia + 2-Oxobutanoate (R01001, EC 4.4.1.1). Catalysed by cystathionine gamma-lyase: Cth (126781868).
* L-Cystathionine <=> L-Homocysteine. L-Cystathionine + H2O <=> L-Homocysteine + Ammonia + Pyruvate (R01286, EC 4.4.1.13). Catalysed by kynurenine---oxoglutarate transaminase / cysteine-S-conjugate beta-lyase / glutamine---phenylpyruvate transaminase: Kyat (126777341).
* 2-Oxo-5-methylthiopentanoic acid <=> Homomethionine. 2-Oxo-5-methylthiopentanoic acid + L-Amino acid <=> Homomethionine + 2-Oxo acid (R08622, EC 2.6.1.-). Catalysed by branched-chain amino acid aminotransferase: Bcat.
* L-Homocysteine <=> L-Methionine. S-Methyl-L-methionine + L-Homocysteine <=> 2 L-Methionine (R11063, EC 2.1.1.10). Catalysed by homocysteine S-methyltransferase: 126780975.
* D-Glycerate <=> 2-Phospho-D-glycerate. D-Glycerate + ATP <=> 2-Phospho-D-glycerate + ADP (R08572, EC 2.7.1.165). Catalysed by glycerate 2-kinase: 126778179.
* 2-Phospho-D-glycerate <=> Phosphoenolpyruvate. 2-Phospho-D-glycerate <=> Phosphoenolpyruvate + H2O (R00658, EC 4.2.1.11). Catalysed by enolase 1/2/3: Eno (126773756), 126780632.
* 2-Phospho-D-glycerate <=> 3-Phospho-D-glycerate (R01518, EC 5.4.2.11). Catalysed by 2,3-bisphosphoglycerate-dependent phosphoglycerate mutase: Pglym (126775257).
* Ammonia <=> L-Glutamine. L-Glutamine + H2O <=> L-Glutamate + Ammonia (R00256, EC 3.5.1.2, 6.3.5.5). Catalysed by glutaminase: GLS (126773214); carbamoyl-phosphate synthase / aspartate carbamoyltransferase / dihydroorotase: rudimentary.
* L-Proline <=> (S)-1-Pyrroline-5-carboxylate. L-Proline + NAD+ <=> (S)-1-Pyrroline-5-carboxylate + NADH + H+ (R01248, EC 1.5.1.2). Catalysed by pyrroline-5-carboxylate reductase: P5cr (126772852), P5cr-2 (126777915).
* L-Proline <=> (S)-1-Pyrroline-5-carboxylate. L-Proline + NADP+ <=> (S)-1-Pyrroline-5-carboxylate + NADPH + H+ (R01251, EC 1.5.1.2). Catalysed by pyrroline-5-carboxylate reductase: P5cr, P5cr-2.
* L-Proline <=> (S)-1-Pyrroline-5-carboxylate. L-Proline + Quinone <=> (S)-1-Pyrroline-5-carboxylate + Hydroquinone (R01253, EC 1.5.5.2). Catalysed by proline dehydrogenase: slgA (126775241).
* ATP + Glycerol <=> ADP + sn-Glycerol 3-phosphate (R00847, EC 2.7.1.30). Catalysed by glycerol kinase: Gk-2 (126770351), Gk2 (126778467), Gk1 (126780496).
* ADP <=> ATP. ATP + H2O <=> ADP + Orthophosphate (R00086, EC 3.6.1.15). Catalysed by nucleoside-triphosphatase: 126770456.
* ATP + 1-Acylglycerol <=> ADP + 1-Acyl-sn-glycerol 3-phosphate (R02757, EC 2.7.1.94). Catalysed by acylglycerol kinase: Mulk (126771470).
* Links 1-Acylglycerol and Glycerol. 1-Acylglycerol + H2O <=> Glycerol + Fatty acid (R01351, EC 3.1.1.23). Catalysed by abhydrolase domain-containing protein 16A: 126780787.
* Links Glycerol and D-Glyceraldehyde. Glycerol + NAD+ <=> D-Glyceraldehyde + NADH + H+ (R01036, EC 1.1.1.21). Catalysed by aldehyde reductase: 126779610, 126779611.
* Links D-Glyceraldehyde and D-Glycerate. D-Glyceraldehyde + NAD+ + H2O <=> D-Glycerate + NADH + H+ (R01752, EC 1.2.1.3). Catalysed by aldehyde dehydrogenase (NAD+): 126771298, 126771299, 126771300, Aldh; aldehyde dehydrogenase family 7 member A1: Aldh7A1.
* Links Triacylglycerol and 1,2-Diacyl-sn-glycerol. Triacylglycerol + H2O <=> 1,2-Diacyl-sn-glycerol + Fatty acid (R02250, EC 3.1.1.3). Catalysed by pancreatic triacylglycerol lipase: 126768814, 126768816.
* 1,2-Diacyl-sn-glycerol <=> Phosphatidate. Phosphatidate + H2O <=> 1,2-Diacyl-sn-glycerol + Orthophosphate (R02239, EC 3.1.3.4). Catalysed by phospholipid phosphatase: 126774679, 126774682, 126774683, 126775000; phosphatidate phosphatase LPIN: Lpin (126768250); diacylglycerol diphosphate phosphatase / phosphatidate phosphatase: 126779622.
* Phosphatidylserine <=> Phosphatidylethanolamine. Phosphatidylserine <=> Phosphatidylethanolamine + CO2 (R02055, EC 4.1.1.65). Catalysed by phosphatidylserine decarboxylase: Pisd (126780035).
* Phosphatidylethanolamine <=> Phosphatidate. Phosphatidylethanolamine + H2O <=> Ethanolamine + Phosphatidate (R02051, EC 3.1.4.4). Catalysed by phospholipase D1/2: Pld (126768119); phospholipase D3/4: 126772339.
* Phosphatidate <=> CDP-diacylglycerol. CTP + Phosphatidate <=> Diphosphate + CDP-diacylglycerol (R01799, EC 2.7.7.41). Catalysed by phosphatidate cytidylyltransferase: Cds (126768664).
* Phosphatidylcholine <=> Phosphatidate. Phosphatidylcholine + H2O <=> Phosphatidate + Choline (R01310, EC 3.1.4.4). Catalysed by phospholipase D1/2: Pld; phospholipase D3/4: 126772339.
* Phosphatidate <=> 1-Acyl-sn-glycerol 3-phosphate. Phosphatidate + CoA <=> 1-Acyl-sn-glycerol 3-phosphate + Acyl-CoA (R02241, EC 2.3.1.51). Catalysed by lysophosphatidate acyltransferase: 126774759, Agpat1 (126776046), 126779272, 126779340; lysophospholipid acyltransferase 1/2: oys (126770553); lysophosphatidic acid acyltransferase / lysophosphatidylinositol acyltransferase: 126768681.

Name of this pathway: Biosynthesis of secondary metabolites - Nymphalis io (European peacock)
KEGG pathway niq01110
Class: Pathway map
